Organism: Klebsiella pneumoniae
Category: Metabolite Pathway / Metabolic
Propagated by homology from SMP0653534

Description
The metabolism of 1-Acyl-sn-glycero-3-phosphoethanolamine compounds represents a tightly coordinated sequence of biosynthetic and degradative processes that connect lipid metabolism with central carbon pathways such as glycolysis. The pathway typically begins with the formation of glycerol 3-phosphate, generated through the NADPH-dependent reduction of dihydroxyacetone phosphate (DHAP) by glycerol-3-phosphate dehydrogenase, linking the lipid pathway to glycolytic intermediates. This glycerol 3-phosphate then serves as a foundational scaffold for phospholipid biosynthesis. In the first acylation step, glycerol-3-phosphate acyltransferase transfers an acyl group from a corresponding acyl-CoA (such as lauroyl-, myristoyl-, or palmitoyl-CoA) to the sn-1 position, producing a lysophosphatidic acid (LysoPA) species. A second acyl chain, typically unsaturated, is added at the sn-2 position by 1-acylglycerol-3-phosphate O-acyltransferase, forming a fully acylated phosphatidic acid (PA). This PA is then activated by CDP-diglyceride synthetase using cytidine triphosphate (CTP) to yield CDP-diacylglycerol (CDP-DG), a key intermediate in the biosynthesis of phospholipids. Through the action of phosphatidylserine synthase, L-serine is incorporated to form phosphatidylserine (PS), which is subsequently decarboxylated by phosphatidylserine decarboxylase to produce phosphatidylethanolamine (PE). This PE can then undergo N-acylation of its ethanolamine headgroup, catalyzed by phospholipase A1, which transfers an additional acyl group (often saturated) from an acyl-CoA to form 1-Acyl-sn-glycero-3-phosphoethanolamine (N-acyl-PE). At this point, the N-acyl-PE molecule may function as a membrane-associated signaling or structural lipid. However, it can also be routed back into central metabolism. Glycerophosphoryl diester phosphodiesterase hydrolyzes the compound to yield 1-acyl-sn-glycerol 3-phosphate, ethanolamine, and a proton. The liberated ethanolamine is further catabolized by ethanolamine ammonia-lyase, which converts it into acetaldehyde and ammonia. Acetaldehyde is then oxidized by acetaldehyde dehydrogenase in the presence of NAD⁺ and Coenzyme A to form acetyl-CoA, a core metabolic intermediate that feeds directly into the TCA cycle or glycolysis via the acetyl-CoA.

Pathway: 2-Acyl-sn-glycero-3-phosphoglycerol (N-C14:1) metabolism (SMP0677818)